Reactions with no subsystem in an organism or community that the file does not name (part 190 of 494)
Subsystem of ME_matrix_GlcAer_WT (opencobra/cobratoolbox), a genome-scale metabolic model of an organism or community that the file does not name. It holds 61636 reactions.

- 160 H2O + rib_70_elo1_b2990_2_cplx -> 160 EF-G.GDP + 160 EF-Tu.GDP + 6 ala1_tRNA + 10 ala2_tRNA + 4 arg1_tRNA + 4 asn1_tRNA + 16 asp1_tRNA + 6 cysT_tRNA + 2 fmet_tRNA + 8 gln1_tRNA + 2 gln2_tRNA + 10 glu1_tRNA + 12 gly1_tRNA + 2 glyT_tRNA + 320 H+ + 4 hisR_tRNA + 16 ile1_tRNA + 10 leu1_tRNA + 2 leuU_tRNA + 2 leuW_tRNA + 2 leuZ_tRNA + 4 lys1_tRNA + 4 met1_tRNA + 810 mg2 + 2 phe1_tRNA + 320 Phosphate + 2 pro2_tRNA + 2 proM_tRNA + rib_70_elo2_b2990_2_cplx + 4 serV_tRNA + 2 thr1_tRNA + 2 thrU_tRNA + 2 trpT_tRNA + 2 tyr1_tRNA + 10 val1_tRNA + 4 val2_tRNA + 4 val3_tRNA. tl_elo_b2990_2_rib2, no gene assigned.
- 324 EF-G.GTP + 16 EF-Tu.GTP.ala1-tRNA + 20 EF-Tu.GTP.ala2-tRNA + 8 EF-Tu.GTP.arg1-tRNA + 8 EF-Tu.GTP.asn1-tRNA + 32 EF-Tu.GTP.asp1-tRNA + 12 EF-Tu.GTP.cysT-tRNA + 16 EF-Tu.GTP.gln1-tRNA + 4 EF-Tu.GTP.gln2-tRNA + 20 EF-Tu.GTP.glu1-tRNA + 24 EF-Tu.GTP.gly1-tRNA + 4 EF-Tu.GTP.glyT-tRNA + 8 EF-Tu.GTP.hisR-tRNA + 32 EF-Tu.GTP.ile1-tRNA + 20 EF-Tu.GTP.leu1-tRNA + 4 EF-Tu.GTP.leuU-tRNA + 4 EF-Tu.GTP.leuW-tRNA + 4 EF-Tu.GTP.leuZ-tRNA + 8 EF-Tu.GTP.lys1-tRNA + 8 EF-Tu.GTP.met1-tRNA + 4 EF-Tu.GTP.phe1-tRNA + 4 EF-Tu.GTP.pro2-tRNA + 4 EF-Tu.GTP.proM-tRNA + 8 EF-Tu.GTP.serV-tRNA + 4 EF-Tu.GTP.thr1-tRNA + 4 EF-Tu.GTP.thrU-tRNA + 4 EF-Tu.GTP.trpT-tRNA + 4 EF-Tu.GTP.tyr1-tRNA + 20 EF-Tu.GTP.val1-tRNA + 8 EF-Tu.GTP.val2-tRNA + 8 EF-Tu.GTP.val3-tRNA + 1620 mg2 + rib_ini_b2990_4 -> rib_70_elo1_b2990_4_cplx. tl_elo_b2990_4_rib1, no gene assigned.
- 320 H2O + rib_70_elo1_b2990_4_cplx -> 320 EF-G.GDP + 320 EF-Tu.GDP + 12 ala1_tRNA + 20 ala2_tRNA + 8 arg1_tRNA + 8 asn1_tRNA + 32 asp1_tRNA + 12 cysT_tRNA + 4 fmet_tRNA + 16 gln1_tRNA + 4 gln2_tRNA + 20 glu1_tRNA + 24 gly1_tRNA + 4 glyT_tRNA + 640 H+ + 8 hisR_tRNA + 32 ile1_tRNA + 20 leu1_tRNA + 4 leuU_tRNA + 4 leuW_tRNA + 4 leuZ_tRNA + 8 lys1_tRNA + 8 met1_tRNA + 1620 mg2 + 4 phe1_tRNA + 640 Phosphate + 4 pro2_tRNA + 4 proM_tRNA + rib_70_elo2_b2990_4_cplx + 8 serV_tRNA + 4 thr1_tRNA + 4 thrU_tRNA + 4 trpT_tRNA + 4 tyr1_tRNA + 20 val1_tRNA + 8 val2_tRNA + 8 val3_tRNA. tl_elo_b2990_4_rib2, no gene assigned.
- 112 EF-G.GTP + 5 EF-Tu.GTP.ala1-tRNA + 4 EF-Tu.GTP.ala2-tRNA + 3 EF-Tu.GTP.arg1-tRNA + 2 EF-Tu.GTP.argX-tRNA + 6 EF-Tu.GTP.asp1-tRNA + 8 EF-Tu.GTP.cysT-tRNA + 7 EF-Tu.GTP.gln1-tRNA + 2 EF-Tu.GTP.gln2-tRNA + 11 EF-Tu.GTP.glu1-tRNA + 3 EF-Tu.GTP.gly1-tRNA + EF-Tu.GTP.glyT-tRNA + EF-Tu.GTP.glyU-tRNA + 7 EF-Tu.GTP.hisR-tRNA + 8 EF-Tu.GTP.ile1-tRNA + 2 EF-Tu.GTP.leu1-tRNA + 2 EF-Tu.GTP.leu2-tRNA + 3 EF-Tu.GTP.leuU-tRNA + EF-Tu.GTP.leuZ-tRNA + 3 EF-Tu.GTP.lys1-tRNA + 2 EF-Tu.GTP.phe1-tRNA + EF-Tu.GTP.pro1-tRNA + EF-Tu.GTP.proL-tRNA + EF-Tu.GTP.ser1-tRNA + EF-Tu.GTP.ser2-tRNA + EF-Tu.GTP.ser3-tRNA + 5 EF-Tu.GTP.serV-tRNA + 2 EF-Tu.GTP.thr1-tRNA + EF-Tu.GTP.thr3-tRNA + 3 EF-Tu.GTP.trpT-tRNA + EF-Tu.GTP.tyr1-tRNA + 4 EF-Tu.GTP.val1-tRNA + 6 EF-Tu.GTP.val2-tRNA + 4 EF-Tu.GTP.val3-tRNA + 560 mg2 + rib_ini_b2991_1 -> rib_70_elo1_b2991_1_cplx. tl_elo_b2991_1_rib1, no gene assigned.
- 111 H2O + rib_70_elo1_b2991_1_cplx -> 111 EF-G.GDP + 111 EF-Tu.GDP + 5 ala1_tRNA + 4 ala2_tRNA + 3 arg1_tRNA + 2 argX_tRNA + 6 asp1_tRNA + 8 cysT_tRNA + fmet_tRNA + 7 gln1_tRNA + 2 gln2_tRNA + 10 glu1_tRNA + 3 gly1_tRNA + glyT_tRNA + glyU_tRNA + 222 H+ + 7 hisR_tRNA + 8 ile1_tRNA + 2 leu1_tRNA + 2 leu2_tRNA + 3 leuU_tRNA + leuZ_tRNA + 3 lys1_tRNA + 560 mg2 + 2 phe1_tRNA + 222 Phosphate + pro1_tRNA + proL_tRNA + rib_70_elo2_b2991_1_cplx + ser1_tRNA + ser2_tRNA + ser3_tRNA + 5 serV_tRNA + 2 thr1_tRNA + thr3_tRNA + 3 trpT_tRNA + tyr1_tRNA + 4 val1_tRNA + 6 val2_tRNA + 4 val3_tRNA. tl_elo_b2991_1_rib2, no gene assigned.
- 336 EF-G.GTP + 15 EF-Tu.GTP.ala1-tRNA + 12 EF-Tu.GTP.ala2-tRNA + 9 EF-Tu.GTP.arg1-tRNA + 6 EF-Tu.GTP.argX-tRNA + 18 EF-Tu.GTP.asp1-tRNA + 24 EF-Tu.GTP.cysT-tRNA + 21 EF-Tu.GTP.gln1-tRNA + 6 EF-Tu.GTP.gln2-tRNA + 33 EF-Tu.GTP.glu1-tRNA + 9 EF-Tu.GTP.gly1-tRNA + 3 EF-Tu.GTP.glyT-tRNA + 3 EF-Tu.GTP.glyU-tRNA + 21 EF-Tu.GTP.hisR-tRNA + 24 EF-Tu.GTP.ile1-tRNA + 6 EF-Tu.GTP.leu1-tRNA + 6 EF-Tu.GTP.leu2-tRNA + 9 EF-Tu.GTP.leuU-tRNA + 3 EF-Tu.GTP.leuZ-tRNA + 9 EF-Tu.GTP.lys1-tRNA + 6 EF-Tu.GTP.phe1-tRNA + 3 EF-Tu.GTP.pro1-tRNA + 3 EF-Tu.GTP.proL-tRNA + 3 EF-Tu.GTP.ser1-tRNA + 3 EF-Tu.GTP.ser2-tRNA + 3 EF-Tu.GTP.ser3-tRNA + 15 EF-Tu.GTP.serV-tRNA + 6 EF-Tu.GTP.thr1-tRNA + 3 EF-Tu.GTP.thr3-tRNA + 9 EF-Tu.GTP.trpT-tRNA + 3 EF-Tu.GTP.tyr1-tRNA + 12 EF-Tu.GTP.val1-tRNA + 18 EF-Tu.GTP.val2-tRNA + 12 EF-Tu.GTP.val3-tRNA + 1680 mg2 + rib_ini_b2991_3 -> rib_70_elo1_b2991_3_cplx. tl_elo_b2991_3_rib1, no gene assigned.
- 333 H2O + rib_70_elo1_b2991_3_cplx -> 333 EF-G.GDP + 333 EF-Tu.GDP + 15 ala1_tRNA + 12 ala2_tRNA + 9 arg1_tRNA + 6 argX_tRNA + 18 asp1_tRNA + 24 cysT_tRNA + 3 fmet_tRNA + 21 gln1_tRNA + 6 gln2_tRNA + 30 glu1_tRNA + 9 gly1_tRNA + 3 glyT_tRNA + 3 glyU_tRNA + 666 H+ + 21 hisR_tRNA + 24 ile1_tRNA + 6 leu1_tRNA + 6 leu2_tRNA + 9 leuU_tRNA + 3 leuZ_tRNA + 9 lys1_tRNA + 1680 mg2 + 6 phe1_tRNA + 666 Phosphate + 3 pro1_tRNA + 3 proL_tRNA + rib_70_elo2_b2991_3_cplx + 3 ser1_tRNA + 3 ser2_tRNA + 3 ser3_tRNA + 15 serV_tRNA + 6 thr1_tRNA + 3 thr3_tRNA + 9 trpT_tRNA + 3 tyr1_tRNA + 12 val1_tRNA + 18 val2_tRNA + 12 val3_tRNA. tl_elo_b2991_3_rib2, no gene assigned.
- 672 EF-G.GTP + 30 EF-Tu.GTP.ala1-tRNA + 24 EF-Tu.GTP.ala2-tRNA + 18 EF-Tu.GTP.arg1-tRNA + 12 EF-Tu.GTP.argX-tRNA + 36 EF-Tu.GTP.asp1-tRNA + 48 EF-Tu.GTP.cysT-tRNA + 42 EF-Tu.GTP.gln1-tRNA + 12 EF-Tu.GTP.gln2-tRNA + 66 EF-Tu.GTP.glu1-tRNA + 18 EF-Tu.GTP.gly1-tRNA + 6 EF-Tu.GTP.glyT-tRNA + 6 EF-Tu.GTP.glyU-tRNA + 42 EF-Tu.GTP.hisR-tRNA + 48 EF-Tu.GTP.ile1-tRNA + 12 EF-Tu.GTP.leu1-tRNA + 12 EF-Tu.GTP.leu2-tRNA + 18 EF-Tu.GTP.leuU-tRNA + 6 EF-Tu.GTP.leuZ-tRNA + 18 EF-Tu.GTP.lys1-tRNA + 12 EF-Tu.GTP.phe1-tRNA + 6 EF-Tu.GTP.pro1-tRNA + 6 EF-Tu.GTP.proL-tRNA + 6 EF-Tu.GTP.ser1-tRNA + 6 EF-Tu.GTP.ser2-tRNA + 6 EF-Tu.GTP.ser3-tRNA + 30 EF-Tu.GTP.serV-tRNA + 12 EF-Tu.GTP.thr1-tRNA + 6 EF-Tu.GTP.thr3-tRNA + 18 EF-Tu.GTP.trpT-tRNA + 6 EF-Tu.GTP.tyr1-tRNA + 24 EF-Tu.GTP.val1-tRNA + 36 EF-Tu.GTP.val2-tRNA + 24 EF-Tu.GTP.val3-tRNA + 3360 mg2 + rib_ini_b2991_6 -> rib_70_elo1_b2991_6_cplx. tl_elo_b2991_6_rib1, no gene assigned.
- 666 H2O + rib_70_elo1_b2991_6_cplx -> 666 EF-G.GDP + 666 EF-Tu.GDP + 30 ala1_tRNA + 24 ala2_tRNA + 18 arg1_tRNA + 12 argX_tRNA + 36 asp1_tRNA + 48 cysT_tRNA + 6 fmet_tRNA + 42 gln1_tRNA + 12 gln2_tRNA + 60 glu1_tRNA + 18 gly1_tRNA + 6 glyT_tRNA + 6 glyU_tRNA + 1332 H+ + 42 hisR_tRNA + 48 ile1_tRNA + 12 leu1_tRNA + 12 leu2_tRNA + 18 leuU_tRNA + 6 leuZ_tRNA + 18 lys1_tRNA + 3360 mg2 + 12 phe1_tRNA + 1332 Phosphate + 6 pro1_tRNA + 6 proL_tRNA + rib_70_elo2_b2991_6_cplx + 6 ser1_tRNA + 6 ser2_tRNA + 6 ser3_tRNA + 30 serV_tRNA + 12 thr1_tRNA + 6 thr3_tRNA + 18 trpT_tRNA + 6 tyr1_tRNA + 24 val1_tRNA + 36 val2_tRNA + 24 val3_tRNA. tl_elo_b2991_6_rib2, no gene assigned.
- 161 EF-G.GTP + 8 EF-Tu.GTP.ala1-tRNA + 2 EF-Tu.GTP.ala2-tRNA + 7 EF-Tu.GTP.arg1-tRNA + EF-Tu.GTP.argW-tRNA + EF-Tu.GTP.argX-tRNA + 2 EF-Tu.GTP.asn1-tRNA + 7 EF-Tu.GTP.asp1-tRNA + 3 EF-Tu.GTP.cysT-tRNA + 3 EF-Tu.GTP.gln1-tRNA + 5 EF-Tu.GTP.gln2-tRNA + 10 EF-Tu.GTP.glu1-tRNA + 10 EF-Tu.GTP.gly1-tRNA + 2 EF-Tu.GTP.glyU-tRNA + 4 EF-Tu.GTP.hisR-tRNA + 6 EF-Tu.GTP.ile1-tRNA + EF-Tu.GTP.ile2-tRNA + 12 EF-Tu.GTP.leu1-tRNA + 5 EF-Tu.GTP.leuU-tRNA + 3 EF-Tu.GTP.lys1-tRNA + 7 EF-Tu.GTP.met1-tRNA + 8 EF-Tu.GTP.phe1-tRNA + 8 EF-Tu.GTP.pro1-tRNA + EF-Tu.GTP.pro2-tRNA + EF-Tu.GTP.proL-tRNA + 2 EF-Tu.GTP.proM-tRNA + 2 EF-Tu.GTP.ser1-tRNA + 2 EF-Tu.GTP.ser2-tRNA + 7 EF-Tu.GTP.ser3-tRNA + EF-Tu.GTP.serT-tRNA + 4 EF-Tu.GTP.serV-tRNA + 4 EF-Tu.GTP.thr1-tRNA + 2 EF-Tu.GTP.thr2-tRNA + 4 EF-Tu.GTP.thr3-tRNA + 3 EF-Tu.GTP.trpT-tRNA + 3 EF-Tu.GTP.tyr1-tRNA + 5 EF-Tu.GTP.val1-tRNA + EF-Tu.GTP.val2-tRNA + 4 EF-Tu.GTP.val3-tRNA + 805 mg2 + rib_ini_b2992_1 -> rib_70_elo1_b2992_1_cplx. tl_elo_b2992_1_rib1, no gene assigned.
- 160 H2O + rib_70_elo1_b2992_1_cplx -> 160 EF-G.GDP + 160 EF-Tu.GDP + 7 ala1_tRNA + 2 ala2_tRNA + 7 arg1_tRNA + argW_tRNA + argX_tRNA + 2 asn1_tRNA + 7 asp1_tRNA + 3 cysT_tRNA + fmet_tRNA + 3 gln1_tRNA + 5 gln2_tRNA + 10 glu1_tRNA + 10 gly1_tRNA + 2 glyU_tRNA + 320 H+ + 4 hisR_tRNA + 6 ile1_tRNA + ile2_tRNA + 12 leu1_tRNA + 5 leuU_tRNA + 3 lys1_tRNA + 7 met1_tRNA + 805 mg2 + 8 phe1_tRNA + 320 Phosphate + 8 pro1_tRNA + pro2_tRNA + proL_tRNA + 2 proM_tRNA + rib_70_elo2_b2992_1_cplx + 2 ser1_tRNA + 2 ser2_tRNA + 7 ser3_tRNA + serT_tRNA + 4 serV_tRNA + 4 thr1_tRNA + 2 thr2_tRNA + 4 thr3_tRNA + 3 trpT_tRNA + 3 tyr1_tRNA + 5 val1_tRNA + val2_tRNA + 4 val3_tRNA. tl_elo_b2992_1_rib2, no gene assigned.
- 644 EF-G.GTP + 32 EF-Tu.GTP.ala1-tRNA + 8 EF-Tu.GTP.ala2-tRNA + 28 EF-Tu.GTP.arg1-tRNA + 4 EF-Tu.GTP.argW-tRNA + 4 EF-Tu.GTP.argX-tRNA + 8 EF-Tu.GTP.asn1-tRNA + 28 EF-Tu.GTP.asp1-tRNA + 12 EF-Tu.GTP.cysT-tRNA + 12 EF-Tu.GTP.gln1-tRNA + 20 EF-Tu.GTP.gln2-tRNA + 40 EF-Tu.GTP.glu1-tRNA + 40 EF-Tu.GTP.gly1-tRNA + 8 EF-Tu.GTP.glyU-tRNA + 16 EF-Tu.GTP.hisR-tRNA + 24 EF-Tu.GTP.ile1-tRNA + 4 EF-Tu.GTP.ile2-tRNA + 48 EF-Tu.GTP.leu1-tRNA + 20 EF-Tu.GTP.leuU-tRNA + 12 EF-Tu.GTP.lys1-tRNA + 28 EF-Tu.GTP.met1-tRNA + 32 EF-Tu.GTP.phe1-tRNA + 32 EF-Tu.GTP.pro1-tRNA + 4 EF-Tu.GTP.pro2-tRNA + 4 EF-Tu.GTP.proL-tRNA + 8 EF-Tu.GTP.proM-tRNA + 8 EF-Tu.GTP.ser1-tRNA + 8 EF-Tu.GTP.ser2-tRNA + 28 EF-Tu.GTP.ser3-tRNA + 4 EF-Tu.GTP.serT-tRNA + 16 EF-Tu.GTP.serV-tRNA + 16 EF-Tu.GTP.thr1-tRNA + 8 EF-Tu.GTP.thr2-tRNA + 16 EF-Tu.GTP.thr3-tRNA + 12 EF-Tu.GTP.trpT-tRNA + 12 EF-Tu.GTP.tyr1-tRNA + 20 EF-Tu.GTP.val1-tRNA + 4 EF-Tu.GTP.val2-tRNA + 16 EF-Tu.GTP.val3-tRNA + 3220 mg2 + rib_ini_b2992_4 -> rib_70_elo1_b2992_4_cplx. tl_elo_b2992_4_rib1, no gene assigned.
- 640 H2O + rib_70_elo1_b2992_4_cplx -> 640 EF-G.GDP + 640 EF-Tu.GDP + 28 ala1_tRNA + 8 ala2_tRNA + 28 arg1_tRNA + 4 argW_tRNA + 4 argX_tRNA + 8 asn1_tRNA + 28 asp1_tRNA + 12 cysT_tRNA + 4 fmet_tRNA + 12 gln1_tRNA + 20 gln2_tRNA + 40 glu1_tRNA + 40 gly1_tRNA + 8 glyU_tRNA + 1280 H+ + 16 hisR_tRNA + 24 ile1_tRNA + 4 ile2_tRNA + 48 leu1_tRNA + 20 leuU_tRNA + 12 lys1_tRNA + 28 met1_tRNA + 3220 mg2 + 32 phe1_tRNA + 1280 Phosphate + 32 pro1_tRNA + 4 pro2_tRNA + 4 proL_tRNA + 8 proM_tRNA + rib_70_elo2_b2992_4_cplx + 8 ser1_tRNA + 8 ser2_tRNA + 28 ser3_tRNA + 4 serT_tRNA + 16 serV_tRNA + 16 thr1_tRNA + 8 thr2_tRNA + 16 thr3_tRNA + 12 trpT_tRNA + 12 tyr1_tRNA + 20 val1_tRNA + 4 val2_tRNA + 16 val3_tRNA. tl_elo_b2992_4_rib2, no gene assigned.
- 1449 EF-G.GTP + 72 EF-Tu.GTP.ala1-tRNA + 18 EF-Tu.GTP.ala2-tRNA + 63 EF-Tu.GTP.arg1-tRNA + 9 EF-Tu.GTP.argW-tRNA + 9 EF-Tu.GTP.argX-tRNA + 18 EF-Tu.GTP.asn1-tRNA + 63 EF-Tu.GTP.asp1-tRNA + 27 EF-Tu.GTP.cysT-tRNA + 27 EF-Tu.GTP.gln1-tRNA + 45 EF-Tu.GTP.gln2-tRNA + 90 EF-Tu.GTP.glu1-tRNA + 90 EF-Tu.GTP.gly1-tRNA + 18 EF-Tu.GTP.glyU-tRNA + 36 EF-Tu.GTP.hisR-tRNA + 54 EF-Tu.GTP.ile1-tRNA + 9 EF-Tu.GTP.ile2-tRNA + 108 EF-Tu.GTP.leu1-tRNA + 45 EF-Tu.GTP.leuU-tRNA + 27 EF-Tu.GTP.lys1-tRNA + 63 EF-Tu.GTP.met1-tRNA + 72 EF-Tu.GTP.phe1-tRNA + 72 EF-Tu.GTP.pro1-tRNA + 9 EF-Tu.GTP.pro2-tRNA + 9 EF-Tu.GTP.proL-tRNA + 18 EF-Tu.GTP.proM-tRNA + 18 EF-Tu.GTP.ser1-tRNA + 18 EF-Tu.GTP.ser2-tRNA + 63 EF-Tu.GTP.ser3-tRNA + 9 EF-Tu.GTP.serT-tRNA + 36 EF-Tu.GTP.serV-tRNA + 36 EF-Tu.GTP.thr1-tRNA + 18 EF-Tu.GTP.thr2-tRNA + 36 EF-Tu.GTP.thr3-tRNA + 27 EF-Tu.GTP.trpT-tRNA + 27 EF-Tu.GTP.tyr1-tRNA + 45 EF-Tu.GTP.val1-tRNA + 9 EF-Tu.GTP.val2-tRNA + 36 EF-Tu.GTP.val3-tRNA + 7245 mg2 + rib_ini_b2992_9 -> rib_70_elo1_b2992_9_cplx. tl_elo_b2992_9_rib1, no gene assigned.
- 1440 H2O + rib_70_elo1_b2992_9_cplx -> 1440 EF-G.GDP + 1440 EF-Tu.GDP + 63 ala1_tRNA + 18 ala2_tRNA + 63 arg1_tRNA + 9 argW_tRNA + 9 argX_tRNA + 18 asn1_tRNA + 63 asp1_tRNA + 27 cysT_tRNA + 9 fmet_tRNA + 27 gln1_tRNA + 45 gln2_tRNA + 90 glu1_tRNA + 90 gly1_tRNA + 18 glyU_tRNA + 2880 H+ + 36 hisR_tRNA + 54 ile1_tRNA + 9 ile2_tRNA + 108 leu1_tRNA + 45 leuU_tRNA + 27 lys1_tRNA + 63 met1_tRNA + 7245 mg2 + 72 phe1_tRNA + 2880 Phosphate + 72 pro1_tRNA + 9 pro2_tRNA + 9 proL_tRNA + 18 proM_tRNA + rib_70_elo2_b2992_9_cplx + 18 ser1_tRNA + 18 ser2_tRNA + 63 ser3_tRNA + 9 serT_tRNA + 36 serV_tRNA + 36 thr1_tRNA + 18 thr2_tRNA + 36 thr3_tRNA + 27 trpT_tRNA + 27 tyr1_tRNA + 45 val1_tRNA + 9 val2_tRNA + 36 val3_tRNA. tl_elo_b2992_9_rib2, no gene assigned.
- 163 EF-G.GTP + 11 EF-Tu.GTP.ala1-tRNA + 5 EF-Tu.GTP.ala2-tRNA + 5 EF-Tu.GTP.arg1-tRNA + 3 EF-Tu.GTP.argX-tRNA + 4 EF-Tu.GTP.asn1-tRNA + 9 EF-Tu.GTP.asp1-tRNA + 2 EF-Tu.GTP.gln1-tRNA + EF-Tu.GTP.gln2-tRNA + 16 EF-Tu.GTP.glu1-tRNA + 10 EF-Tu.GTP.gly1-tRNA + 2 EF-Tu.GTP.glyT-tRNA + EF-Tu.GTP.glyU-tRNA + 4 EF-Tu.GTP.hisR-tRNA + 16 EF-Tu.GTP.ile1-tRNA + 11 EF-Tu.GTP.leu1-tRNA + 4 EF-Tu.GTP.leu2-tRNA + 4 EF-Tu.GTP.leuU-tRNA + 4 EF-Tu.GTP.leuZ-tRNA + 5 EF-Tu.GTP.lys1-tRNA + 5 EF-Tu.GTP.met1-tRNA + 3 EF-Tu.GTP.phe1-tRNA + 7 EF-Tu.GTP.pro1-tRNA + EF-Tu.GTP.pro2-tRNA + 2 EF-Tu.GTP.proM-tRNA + 2 EF-Tu.GTP.ser2-tRNA + 3 EF-Tu.GTP.ser3-tRNA + 4 EF-Tu.GTP.thr1-tRNA + 4 EF-Tu.GTP.thr3-tRNA + 2 EF-Tu.GTP.tyr1-tRNA + 3 EF-Tu.GTP.val1-tRNA + 6 EF-Tu.GTP.val2-tRNA + 4 EF-Tu.GTP.val3-tRNA + 815 mg2 + rib_ini_b2993_1 -> rib_70_elo1_b2993_1_cplx. tl_elo_b2993_1_rib1, no gene assigned.
- 162 H2O + rib_70_elo1_b2993_1_cplx -> 162 EF-G.GDP + 162 EF-Tu.GDP + 11 ala1_tRNA + 5 ala2_tRNA + 5 arg1_tRNA + 3 argX_tRNA + 4 asn1_tRNA + 8 asp1_tRNA + fmet_tRNA + 2 gln1_tRNA + gln2_tRNA + 16 glu1_tRNA + 10 gly1_tRNA + 2 glyT_tRNA + glyU_tRNA + 324 H+ + 4 hisR_tRNA + 16 ile1_tRNA + 11 leu1_tRNA + 4 leu2_tRNA + 4 leuU_tRNA + 4 leuZ_tRNA + 5 lys1_tRNA + 5 met1_tRNA + 815 mg2 + 3 phe1_tRNA + 324 Phosphate + 7 pro1_tRNA + pro2_tRNA + 2 proM_tRNA + rib_70_elo2_b2993_1_cplx + 2 ser2_tRNA + 3 ser3_tRNA + 4 thr1_tRNA + 4 thr3_tRNA + 2 tyr1_tRNA + 3 val1_tRNA + 6 val2_tRNA + 4 val3_tRNA. tl_elo_b2993_1_rib2, no gene assigned.
- 652 EF-G.GTP + 44 EF-Tu.GTP.ala1-tRNA + 20 EF-Tu.GTP.ala2-tRNA + 20 EF-Tu.GTP.arg1-tRNA + 12 EF-Tu.GTP.argX-tRNA + 16 EF-Tu.GTP.asn1-tRNA + 36 EF-Tu.GTP.asp1-tRNA + 8 EF-Tu.GTP.gln1-tRNA + 4 EF-Tu.GTP.gln2-tRNA + 64 EF-Tu.GTP.glu1-tRNA + 40 EF-Tu.GTP.gly1-tRNA + 8 EF-Tu.GTP.glyT-tRNA + 4 EF-Tu.GTP.glyU-tRNA + 16 EF-Tu.GTP.hisR-tRNA + 64 EF-Tu.GTP.ile1-tRNA + 44 EF-Tu.GTP.leu1-tRNA + 16 EF-Tu.GTP.leu2-tRNA + 16 EF-Tu.GTP.leuU-tRNA + 16 EF-Tu.GTP.leuZ-tRNA + 20 EF-Tu.GTP.lys1-tRNA + 20 EF-Tu.GTP.met1-tRNA + 12 EF-Tu.GTP.phe1-tRNA + 28 EF-Tu.GTP.pro1-tRNA + 4 EF-Tu.GTP.pro2-tRNA + 8 EF-Tu.GTP.proM-tRNA + 8 EF-Tu.GTP.ser2-tRNA + 12 EF-Tu.GTP.ser3-tRNA + 16 EF-Tu.GTP.thr1-tRNA + 16 EF-Tu.GTP.thr3-tRNA + 8 EF-Tu.GTP.tyr1-tRNA + 12 EF-Tu.GTP.val1-tRNA + 24 EF-Tu.GTP.val2-tRNA + 16 EF-Tu.GTP.val3-tRNA + 3260 mg2 + rib_ini_b2993_4 -> rib_70_elo1_b2993_4_cplx. tl_elo_b2993_4_rib1, no gene assigned.
- 648 H2O + rib_70_elo1_b2993_4_cplx -> 648 EF-G.GDP + 648 EF-Tu.GDP + 44 ala1_tRNA + 20 ala2_tRNA + 20 arg1_tRNA + 12 argX_tRNA + 16 asn1_tRNA + 32 asp1_tRNA + 4 fmet_tRNA + 8 gln1_tRNA + 4 gln2_tRNA + 64 glu1_tRNA + 40 gly1_tRNA + 8 glyT_tRNA + 4 glyU_tRNA + 1296 H+ + 16 hisR_tRNA + 64 ile1_tRNA + 44 leu1_tRNA + 16 leu2_tRNA + 16 leuU_tRNA + 16 leuZ_tRNA + 20 lys1_tRNA + 20 met1_tRNA + 3260 mg2 + 12 phe1_tRNA + 1296 Phosphate + 28 pro1_tRNA + 4 pro2_tRNA + 8 proM_tRNA + rib_70_elo2_b2993_4_cplx + 8 ser2_tRNA + 12 ser3_tRNA + 16 thr1_tRNA + 16 thr3_tRNA + 8 tyr1_tRNA + 12 val1_tRNA + 24 val2_tRNA + 16 val3_tRNA. tl_elo_b2993_4_rib2, no gene assigned.
- 1467 EF-G.GTP + 99 EF-Tu.GTP.ala1-tRNA + 45 EF-Tu.GTP.ala2-tRNA + 45 EF-Tu.GTP.arg1-tRNA + 27 EF-Tu.GTP.argX-tRNA + 36 EF-Tu.GTP.asn1-tRNA + 81 EF-Tu.GTP.asp1-tRNA + 18 EF-Tu.GTP.gln1-tRNA + 9 EF-Tu.GTP.gln2-tRNA + 144 EF-Tu.GTP.glu1-tRNA + 90 EF-Tu.GTP.gly1-tRNA + 18 EF-Tu.GTP.glyT-tRNA + 9 EF-Tu.GTP.glyU-tRNA + 36 EF-Tu.GTP.hisR-tRNA + 144 EF-Tu.GTP.ile1-tRNA + 99 EF-Tu.GTP.leu1-tRNA + 36 EF-Tu.GTP.leu2-tRNA + 36 EF-Tu.GTP.leuU-tRNA + 36 EF-Tu.GTP.leuZ-tRNA + 45 EF-Tu.GTP.lys1-tRNA + 45 EF-Tu.GTP.met1-tRNA + 27 EF-Tu.GTP.phe1-tRNA + 63 EF-Tu.GTP.pro1-tRNA + 9 EF-Tu.GTP.pro2-tRNA + 18 EF-Tu.GTP.proM-tRNA + 18 EF-Tu.GTP.ser2-tRNA + 27 EF-Tu.GTP.ser3-tRNA + 36 EF-Tu.GTP.thr1-tRNA + 36 EF-Tu.GTP.thr3-tRNA + 18 EF-Tu.GTP.tyr1-tRNA + 27 EF-Tu.GTP.val1-tRNA + 54 EF-Tu.GTP.val2-tRNA + 36 EF-Tu.GTP.val3-tRNA + 7335 mg2 + rib_ini_b2993_9 -> rib_70_elo1_b2993_9_cplx. tl_elo_b2993_9_rib1, no gene assigned.
- 1458 H2O + rib_70_elo1_b2993_9_cplx -> 1458 EF-G.GDP + 1458 EF-Tu.GDP + 99 ala1_tRNA + 45 ala2_tRNA + 45 arg1_tRNA + 27 argX_tRNA + 36 asn1_tRNA + 72 asp1_tRNA + 9 fmet_tRNA + 18 gln1_tRNA + 9 gln2_tRNA + 144 glu1_tRNA + 90 gly1_tRNA + 18 glyT_tRNA + 9 glyU_tRNA + 2916 H+ + 36 hisR_tRNA + 144 ile1_tRNA + 99 leu1_tRNA + 36 leu2_tRNA + 36 leuU_tRNA + 36 leuZ_tRNA + 45 lys1_tRNA + 45 met1_tRNA + 7335 mg2 + 27 phe1_tRNA + 2916 Phosphate + 63 pro1_tRNA + 9 pro2_tRNA + 18 proM_tRNA + rib_70_elo2_b2993_9_cplx + 18 ser2_tRNA + 27 ser3_tRNA + 36 thr1_tRNA + 36 thr3_tRNA + 18 tyr1_tRNA + 27 val1_tRNA + 54 val2_tRNA + 36 val3_tRNA. tl_elo_b2993_9_rib2, no gene assigned.
- 9056 EF-G.GTP + 656 EF-Tu.GTP.ala1-tRNA + 80 EF-Tu.GTP.ala2-tRNA + 304 EF-Tu.GTP.arg1-tRNA + 16 EF-Tu.GTP.argU-tRNA + 480 EF-Tu.GTP.asn1-tRNA + 496 EF-Tu.GTP.asp1-tRNA + 128 EF-Tu.GTP.cysT-tRNA + 240 EF-Tu.GTP.gln1-tRNA + 96 EF-Tu.GTP.gln2-tRNA + 480 EF-Tu.GTP.glu1-tRNA + 624 EF-Tu.GTP.gly1-tRNA + 48 EF-Tu.GTP.glyU-tRNA + 288 EF-Tu.GTP.hisR-tRNA + 624 EF-Tu.GTP.ile1-tRNA + 560 EF-Tu.GTP.leu1-tRNA + 64 EF-Tu.GTP.leu2-tRNA + 80 EF-Tu.GTP.leuU-tRNA + 16 EF-Tu.GTP.leuZ-tRNA + 464 EF-Tu.GTP.lys1-tRNA + 160 EF-Tu.GTP.met1-tRNA + 240 EF-Tu.GTP.phe1-tRNA + 416 EF-Tu.GTP.pro1-tRNA + 16 EF-Tu.GTP.pro2-tRNA + 48 EF-Tu.GTP.proM-tRNA + 144 EF-Tu.GTP.ser1-tRNA + 128 EF-Tu.GTP.ser2-tRNA + 80 EF-Tu.GTP.ser3-tRNA + 48 EF-Tu.GTP.serT-tRNA + 176 EF-Tu.GTP.serV-tRNA + 288 EF-Tu.GTP.thr1-tRNA + 112 EF-Tu.GTP.thr2-tRNA + 96 EF-Tu.GTP.thr3-tRNA + 32 EF-Tu.GTP.thrU-tRNA + 208 EF-Tu.GTP.trpT-tRNA + 304 EF-Tu.GTP.tyr1-tRNA + 416 EF-Tu.GTP.val1-tRNA + 64 EF-Tu.GTP.val2-tRNA + 336 EF-Tu.GTP.val3-tRNA + 45280 mg2 + rib_ini_b2994_16 -> rib_70_elo1_b2994_16_cplx. tl_elo_b2994_16_rib1, no gene assigned.
- 9040 H2O + rib_70_elo1_b2994_16_cplx -> 9040 EF-G.GDP + 9040 EF-Tu.GDP + 656 ala1_tRNA + 80 ala2_tRNA + 304 arg1_tRNA + 16 argU_tRNA + 480 asn1_tRNA + 496 asp1_tRNA + 128 cysT_tRNA + 16 fmet_tRNA + 240 gln1_tRNA + 96 gln2_tRNA + 480 glu1_tRNA + 624 gly1_tRNA + 48 glyU_tRNA + 18080 H+ + 288 hisR_tRNA + 624 ile1_tRNA + 544 leu1_tRNA + 64 leu2_tRNA + 80 leuU_tRNA + 16 leuZ_tRNA + 464 lys1_tRNA + 160 met1_tRNA + 45280 mg2 + 240 phe1_tRNA + 18080 Phosphate + 416 pro1_tRNA + 16 pro2_tRNA + 48 proM_tRNA + rib_70_elo2_b2994_16_cplx + 144 ser1_tRNA + 128 ser2_tRNA + 80 ser3_tRNA + 48 serT_tRNA + 176 serV_tRNA + 288 thr1_tRNA + 112 thr2_tRNA + 96 thr3_tRNA + 32 thrU_tRNA + 208 trpT_tRNA + 304 tyr1_tRNA + 416 val1_tRNA + 64 val2_tRNA + 336 val3_tRNA. tl_elo_b2994_16_rib2, no gene assigned.
- 566 EF-G.GTP + 41 EF-Tu.GTP.ala1-tRNA + 5 EF-Tu.GTP.ala2-tRNA + 19 EF-Tu.GTP.arg1-tRNA + EF-Tu.GTP.argU-tRNA + 30 EF-Tu.GTP.asn1-tRNA + 31 EF-Tu.GTP.asp1-tRNA + 8 EF-Tu.GTP.cysT-tRNA + 15 EF-Tu.GTP.gln1-tRNA + 6 EF-Tu.GTP.gln2-tRNA + 30 EF-Tu.GTP.glu1-tRNA + 39 EF-Tu.GTP.gly1-tRNA + 3 EF-Tu.GTP.glyU-tRNA + 18 EF-Tu.GTP.hisR-tRNA + 39 EF-Tu.GTP.ile1-tRNA + 35 EF-Tu.GTP.leu1-tRNA + 4 EF-Tu.GTP.leu2-tRNA + 5 EF-Tu.GTP.leuU-tRNA + EF-Tu.GTP.leuZ-tRNA + 29 EF-Tu.GTP.lys1-tRNA + 10 EF-Tu.GTP.met1-tRNA + 15 EF-Tu.GTP.phe1-tRNA + 26 EF-Tu.GTP.pro1-tRNA + EF-Tu.GTP.pro2-tRNA + 3 EF-Tu.GTP.proM-tRNA + 9 EF-Tu.GTP.ser1-tRNA + 8 EF-Tu.GTP.ser2-tRNA + 5 EF-Tu.GTP.ser3-tRNA + 3 EF-Tu.GTP.serT-tRNA + 11 EF-Tu.GTP.serV-tRNA + 18 EF-Tu.GTP.thr1-tRNA + 7 EF-Tu.GTP.thr2-tRNA + 6 EF-Tu.GTP.thr3-tRNA + 2 EF-Tu.GTP.thrU-tRNA + 13 EF-Tu.GTP.trpT-tRNA + 19 EF-Tu.GTP.tyr1-tRNA + 26 EF-Tu.GTP.val1-tRNA + 4 EF-Tu.GTP.val2-tRNA + 21 EF-Tu.GTP.val3-tRNA + 2830 mg2 + rib_ini_b2994_1 -> rib_70_elo1_b2994_1_cplx. tl_elo_b2994_1_rib1, no gene assigned.
- 565 H2O + rib_70_elo1_b2994_1_cplx -> 565 EF-G.GDP + 565 EF-Tu.GDP + 41 ala1_tRNA + 5 ala2_tRNA + 19 arg1_tRNA + argU_tRNA + 30 asn1_tRNA + 31 asp1_tRNA + 8 cysT_tRNA + fmet_tRNA + 15 gln1_tRNA + 6 gln2_tRNA + 30 glu1_tRNA + 39 gly1_tRNA + 3 glyU_tRNA + 1130 H+ + 18 hisR_tRNA + 39 ile1_tRNA + 34 leu1_tRNA + 4 leu2_tRNA + 5 leuU_tRNA + leuZ_tRNA + 29 lys1_tRNA + 10 met1_tRNA + 2830 mg2 + 15 phe1_tRNA + 1130 Phosphate + 26 pro1_tRNA + pro2_tRNA + 3 proM_tRNA + rib_70_elo2_b2994_1_cplx + 9 ser1_tRNA + 8 ser2_tRNA + 5 ser3_tRNA + 3 serT_tRNA + 11 serV_tRNA + 18 thr1_tRNA + 7 thr2_tRNA + 6 thr3_tRNA + 2 thrU_tRNA + 13 trpT_tRNA + 19 tyr1_tRNA + 26 val1_tRNA + 4 val2_tRNA + 21 val3_tRNA. tl_elo_b2994_1_rib2, no gene assigned.
- 18678 EF-G.GTP + 1353 EF-Tu.GTP.ala1-tRNA + 165 EF-Tu.GTP.ala2-tRNA + 627 EF-Tu.GTP.arg1-tRNA + 33 EF-Tu.GTP.argU-tRNA + 990 EF-Tu.GTP.asn1-tRNA + 1023 EF-Tu.GTP.asp1-tRNA + 264 EF-Tu.GTP.cysT-tRNA + 495 EF-Tu.GTP.gln1-tRNA + 198 EF-Tu.GTP.gln2-tRNA + 990 EF-Tu.GTP.glu1-tRNA + 1287 EF-Tu.GTP.gly1-tRNA + 99 EF-Tu.GTP.glyU-tRNA + 594 EF-Tu.GTP.hisR-tRNA + 1287 EF-Tu.GTP.ile1-tRNA + 1155 EF-Tu.GTP.leu1-tRNA + 132 EF-Tu.GTP.leu2-tRNA + 165 EF-Tu.GTP.leuU-tRNA + 33 EF-Tu.GTP.leuZ-tRNA + 957 EF-Tu.GTP.lys1-tRNA + 330 EF-Tu.GTP.met1-tRNA + 495 EF-Tu.GTP.phe1-tRNA + 858 EF-Tu.GTP.pro1-tRNA + 33 EF-Tu.GTP.pro2-tRNA + 99 EF-Tu.GTP.proM-tRNA + 297 EF-Tu.GTP.ser1-tRNA + 264 EF-Tu.GTP.ser2-tRNA + 165 EF-Tu.GTP.ser3-tRNA + 99 EF-Tu.GTP.serT-tRNA + 363 EF-Tu.GTP.serV-tRNA + 594 EF-Tu.GTP.thr1-tRNA + 231 EF-Tu.GTP.thr2-tRNA + 198 EF-Tu.GTP.thr3-tRNA + 66 EF-Tu.GTP.thrU-tRNA + 429 EF-Tu.GTP.trpT-tRNA + 627 EF-Tu.GTP.tyr1-tRNA + 858 EF-Tu.GTP.val1-tRNA + 132 EF-Tu.GTP.val2-tRNA + 693 EF-Tu.GTP.val3-tRNA + 93390 mg2 + rib_ini_b2994_33 -> rib_70_elo1_b2994_33_cplx. tl_elo_b2994_33_rib1, no gene assigned.
- 18645 H2O + rib_70_elo1_b2994_33_cplx -> 18645 EF-G.GDP + 18645 EF-Tu.GDP + 1353 ala1_tRNA + 165 ala2_tRNA + 627 arg1_tRNA + 33 argU_tRNA + 990 asn1_tRNA + 1023 asp1_tRNA + 264 cysT_tRNA + 33 fmet_tRNA + 495 gln1_tRNA + 198 gln2_tRNA + 990 glu1_tRNA + 1287 gly1_tRNA + 99 glyU_tRNA + 37290 H+ + 594 hisR_tRNA + 1287 ile1_tRNA + 1122 leu1_tRNA + 132 leu2_tRNA + 165 leuU_tRNA + 33 leuZ_tRNA + 957 lys1_tRNA + 330 met1_tRNA + 93390 mg2 + 495 phe1_tRNA + 37290 Phosphate + 858 pro1_tRNA + 33 pro2_tRNA + 99 proM_tRNA + rib_70_elo2_b2994_33_cplx + 297 ser1_tRNA + 264 ser2_tRNA + 165 ser3_tRNA + 99 serT_tRNA + 363 serV_tRNA + 594 thr1_tRNA + 231 thr2_tRNA + 198 thr3_tRNA + 66 thrU_tRNA + 429 trpT_tRNA + 627 tyr1_tRNA + 858 val1_tRNA + 132 val2_tRNA + 693 val3_tRNA. tl_elo_b2994_33_rib2, no gene assigned.
- 4301 EF-G.GTP + 286 EF-Tu.GTP.ala1-tRNA + 33 EF-Tu.GTP.ala2-tRNA + 165 EF-Tu.GTP.arg1-tRNA + 132 EF-Tu.GTP.asn1-tRNA + 99 EF-Tu.GTP.asp1-tRNA + 55 EF-Tu.GTP.cysT-tRNA + 44 EF-Tu.GTP.gln1-tRNA + 33 EF-Tu.GTP.gln2-tRNA + 132 EF-Tu.GTP.glu1-tRNA + 341 EF-Tu.GTP.gly1-tRNA + 11 EF-Tu.GTP.glyT-tRNA + 33 EF-Tu.GTP.glyU-tRNA + 77 EF-Tu.GTP.hisR-tRNA + 330 EF-Tu.GTP.ile1-tRNA + 11 EF-Tu.GTP.ile2-tRNA + 473 EF-Tu.GTP.leu1-tRNA + 66 EF-Tu.GTP.leu2-tRNA + 66 EF-Tu.GTP.leuU-tRNA + 33 EF-Tu.GTP.leuW-tRNA + 44 EF-Tu.GTP.leuZ-tRNA + 132 EF-Tu.GTP.lys1-tRNA + 143 EF-Tu.GTP.met1-tRNA + 319 EF-Tu.GTP.phe1-tRNA + 187 EF-Tu.GTP.pro1-tRNA + 22 EF-Tu.GTP.pro2-tRNA + 11 EF-Tu.GTP.proM-tRNA + 22 EF-Tu.GTP.ser1-tRNA + 44 EF-Tu.GTP.ser2-tRNA + 110 EF-Tu.GTP.ser3-tRNA + 33 EF-Tu.GTP.serT-tRNA + 88 EF-Tu.GTP.serV-tRNA + 88 EF-Tu.GTP.thr1-tRNA + 11 EF-Tu.GTP.thr2-tRNA + 22 EF-Tu.GTP.thr3-tRNA + 110 EF-Tu.GTP.trpT-tRNA + 165 EF-Tu.GTP.tyr1-tRNA + 220 EF-Tu.GTP.val1-tRNA + 88 EF-Tu.GTP.val2-tRNA + 22 EF-Tu.GTP.val3-tRNA + 21505 mg2 + rib_ini_b2995_11 -> rib_70_elo1_b2995_11_cplx. tl_elo_b2995_11_rib1, no gene assigned.
- 4290 H2O + rib_70_elo1_b2995_11_cplx -> 4290 EF-G.GDP + 4290 EF-Tu.GDP + 275 ala1_tRNA + 33 ala2_tRNA + 165 arg1_tRNA + 132 asn1_tRNA + 99 asp1_tRNA + 55 cysT_tRNA + 11 fmet_tRNA + 44 gln1_tRNA + 33 gln2_tRNA + 132 glu1_tRNA + 341 gly1_tRNA + 11 glyT_tRNA + 33 glyU_tRNA + 8580 H+ + 77 hisR_tRNA + 330 ile1_tRNA + 11 ile2_tRNA + 473 leu1_tRNA + 66 leu2_tRNA + 66 leuU_tRNA + 33 leuW_tRNA + 44 leuZ_tRNA + 132 lys1_tRNA + 143 met1_tRNA + 21505 mg2 + 319 phe1_tRNA + 8580 Phosphate + 187 pro1_tRNA + 22 pro2_tRNA + 11 proM_tRNA + rib_70_elo2_b2995_11_cplx + 22 ser1_tRNA + 44 ser2_tRNA + 110 ser3_tRNA + 33 serT_tRNA + 88 serV_tRNA + 88 thr1_tRNA + 11 thr2_tRNA + 22 thr3_tRNA + 110 trpT_tRNA + 165 tyr1_tRNA + 220 val1_tRNA + 88 val2_tRNA + 22 val3_tRNA. tl_elo_b2995_11_rib2, no gene assigned.
- 391 EF-G.GTP + 26 EF-Tu.GTP.ala1-tRNA + 3 EF-Tu.GTP.ala2-tRNA + 15 EF-Tu.GTP.arg1-tRNA + 12 EF-Tu.GTP.asn1-tRNA + 9 EF-Tu.GTP.asp1-tRNA + 5 EF-Tu.GTP.cysT-tRNA + 4 EF-Tu.GTP.gln1-tRNA + 3 EF-Tu.GTP.gln2-tRNA + 12 EF-Tu.GTP.glu1-tRNA + 31 EF-Tu.GTP.gly1-tRNA + EF-Tu.GTP.glyT-tRNA + 3 EF-Tu.GTP.glyU-tRNA + 7 EF-Tu.GTP.hisR-tRNA + 30 EF-Tu.GTP.ile1-tRNA + EF-Tu.GTP.ile2-tRNA + 43 EF-Tu.GTP.leu1-tRNA + 6 EF-Tu.GTP.leu2-tRNA + 6 EF-Tu.GTP.leuU-tRNA + 3 EF-Tu.GTP.leuW-tRNA + 4 EF-Tu.GTP.leuZ-tRNA + 12 EF-Tu.GTP.lys1-tRNA + 13 EF-Tu.GTP.met1-tRNA + 29 EF-Tu.GTP.phe1-tRNA + 17 EF-Tu.GTP.pro1-tRNA + 2 EF-Tu.GTP.pro2-tRNA + EF-Tu.GTP.proM-tRNA + 2 EF-Tu.GTP.ser1-tRNA + 4 EF-Tu.GTP.ser2-tRNA + 10 EF-Tu.GTP.ser3-tRNA + 3 EF-Tu.GTP.serT-tRNA + 8 EF-Tu.GTP.serV-tRNA + 8 EF-Tu.GTP.thr1-tRNA + EF-Tu.GTP.thr2-tRNA + 2 EF-Tu.GTP.thr3-tRNA + 10 EF-Tu.GTP.trpT-tRNA + 15 EF-Tu.GTP.tyr1-tRNA + 20 EF-Tu.GTP.val1-tRNA + 8 EF-Tu.GTP.val2-tRNA + 2 EF-Tu.GTP.val3-tRNA + 1955 mg2 + rib_ini_b2995_1 -> rib_70_elo1_b2995_1_cplx. tl_elo_b2995_1_rib1, no gene assigned.
- 390 H2O + rib_70_elo1_b2995_1_cplx -> 390 EF-G.GDP + 390 EF-Tu.GDP + 25 ala1_tRNA + 3 ala2_tRNA + 15 arg1_tRNA + 12 asn1_tRNA + 9 asp1_tRNA + 5 cysT_tRNA + fmet_tRNA + 4 gln1_tRNA + 3 gln2_tRNA + 12 glu1_tRNA + 31 gly1_tRNA + glyT_tRNA + 3 glyU_tRNA + 780 H+ + 7 hisR_tRNA + 30 ile1_tRNA + ile2_tRNA + 43 leu1_tRNA + 6 leu2_tRNA + 6 leuU_tRNA + 3 leuW_tRNA + 4 leuZ_tRNA + 12 lys1_tRNA + 13 met1_tRNA + 1955 mg2 + 29 phe1_tRNA + 780 Phosphate + 17 pro1_tRNA + 2 pro2_tRNA + proM_tRNA + rib_70_elo2_b2995_1_cplx + 2 ser1_tRNA + 4 ser2_tRNA + 10 ser3_tRNA + 3 serT_tRNA + 8 serV_tRNA + 8 thr1_tRNA + thr2_tRNA + 2 thr3_tRNA + 10 trpT_tRNA + 15 tyr1_tRNA + 20 val1_tRNA + 8 val2_tRNA + 2 val3_tRNA. tl_elo_b2995_1_rib2, no gene assigned.
- 8993 EF-G.GTP + 598 EF-Tu.GTP.ala1-tRNA + 69 EF-Tu.GTP.ala2-tRNA + 345 EF-Tu.GTP.arg1-tRNA + 276 EF-Tu.GTP.asn1-tRNA + 207 EF-Tu.GTP.asp1-tRNA + 115 EF-Tu.GTP.cysT-tRNA + 92 EF-Tu.GTP.gln1-tRNA + 69 EF-Tu.GTP.gln2-tRNA + 276 EF-Tu.GTP.glu1-tRNA + 713 EF-Tu.GTP.gly1-tRNA + 23 EF-Tu.GTP.glyT-tRNA + 69 EF-Tu.GTP.glyU-tRNA + 161 EF-Tu.GTP.hisR-tRNA + 690 EF-Tu.GTP.ile1-tRNA + 23 EF-Tu.GTP.ile2-tRNA + 989 EF-Tu.GTP.leu1-tRNA + 138 EF-Tu.GTP.leu2-tRNA + 138 EF-Tu.GTP.leuU-tRNA + 69 EF-Tu.GTP.leuW-tRNA + 92 EF-Tu.GTP.leuZ-tRNA + 276 EF-Tu.GTP.lys1-tRNA + 299 EF-Tu.GTP.met1-tRNA + 667 EF-Tu.GTP.phe1-tRNA + 391 EF-Tu.GTP.pro1-tRNA + 46 EF-Tu.GTP.pro2-tRNA + 23 EF-Tu.GTP.proM-tRNA + 46 EF-Tu.GTP.ser1-tRNA + 92 EF-Tu.GTP.ser2-tRNA + 230 EF-Tu.GTP.ser3-tRNA + 69 EF-Tu.GTP.serT-tRNA + 184 EF-Tu.GTP.serV-tRNA + 184 EF-Tu.GTP.thr1-tRNA + 23 EF-Tu.GTP.thr2-tRNA + 46 EF-Tu.GTP.thr3-tRNA + 230 EF-Tu.GTP.trpT-tRNA + 345 EF-Tu.GTP.tyr1-tRNA + 460 EF-Tu.GTP.val1-tRNA + 184 EF-Tu.GTP.val2-tRNA + 46 EF-Tu.GTP.val3-tRNA + 44965 mg2 + rib_ini_b2995_23 -> rib_70_elo1_b2995_23_cplx. tl_elo_b2995_23_rib1, no gene assigned.
- 8970 H2O + rib_70_elo1_b2995_23_cplx -> 8970 EF-G.GDP + 8970 EF-Tu.GDP + 575 ala1_tRNA + 69 ala2_tRNA + 345 arg1_tRNA + 276 asn1_tRNA + 207 asp1_tRNA + 115 cysT_tRNA + 23 fmet_tRNA + 92 gln1_tRNA + 69 gln2_tRNA + 276 glu1_tRNA + 713 gly1_tRNA + 23 glyT_tRNA + 69 glyU_tRNA + 17940 H+ + 161 hisR_tRNA + 690 ile1_tRNA + 23 ile2_tRNA + 989 leu1_tRNA + 138 leu2_tRNA + 138 leuU_tRNA + 69 leuW_tRNA + 92 leuZ_tRNA + 276 lys1_tRNA + 299 met1_tRNA + 44965 mg2 + 667 phe1_tRNA + 17940 Phosphate + 391 pro1_tRNA + 46 pro2_tRNA + 23 proM_tRNA + rib_70_elo2_b2995_23_cplx + 46 ser1_tRNA + 92 ser2_tRNA + 230 ser3_tRNA + 69 serT_tRNA + 184 serV_tRNA + 184 thr1_tRNA + 23 thr2_tRNA + 46 thr3_tRNA + 230 trpT_tRNA + 345 tyr1_tRNA + 460 val1_tRNA + 184 val2_tRNA + 46 val3_tRNA. tl_elo_b2995_23_rib2, no gene assigned.
- 6213 EF-G.GTP + 342 EF-Tu.GTP.ala1-tRNA + 38 EF-Tu.GTP.ala2-tRNA + 209 EF-Tu.GTP.arg1-tRNA + 19 EF-Tu.GTP.argU-tRNA + 380 EF-Tu.GTP.asn1-tRNA + 342 EF-Tu.GTP.asp1-tRNA + 323 EF-Tu.GTP.cysT-tRNA + 171 EF-Tu.GTP.gln1-tRNA + 38 EF-Tu.GTP.gln2-tRNA + 323 EF-Tu.GTP.glu1-tRNA + 437 EF-Tu.GTP.gly1-tRNA + 57 EF-Tu.GTP.glyT-tRNA + 76 EF-Tu.GTP.glyU-tRNA + 209 EF-Tu.GTP.hisR-tRNA + 171 EF-Tu.GTP.ile1-tRNA + 399 EF-Tu.GTP.leu1-tRNA + 57 EF-Tu.GTP.leu2-tRNA + 57 EF-Tu.GTP.leuU-tRNA + 38 EF-Tu.GTP.leuW-tRNA + 19 EF-Tu.GTP.leuZ-tRNA + 437 EF-Tu.GTP.lys1-tRNA + 114 EF-Tu.GTP.met1-tRNA + 76 EF-Tu.GTP.phe1-tRNA + 304 EF-Tu.GTP.pro1-tRNA + 76 EF-Tu.GTP.pro2-tRNA + 38 EF-Tu.GTP.proM-tRNA + 38 EF-Tu.GTP.ser1-tRNA + 95 EF-Tu.GTP.ser2-tRNA + 76 EF-Tu.GTP.ser3-tRNA + 19 EF-Tu.GTP.serT-tRNA + 57 EF-Tu.GTP.serV-tRNA + 209 EF-Tu.GTP.thr1-tRNA + 38 EF-Tu.GTP.thr2-tRNA + 95 EF-Tu.GTP.thr3-tRNA + 19 EF-Tu.GTP.thrU-tRNA + 38 EF-Tu.GTP.trpT-tRNA + 323 EF-Tu.GTP.tyr1-tRNA + 266 EF-Tu.GTP.val1-tRNA + 152 EF-Tu.GTP.val2-tRNA + 38 EF-Tu.GTP.val3-tRNA + 31065 mg2 + rib_ini_b2996_19 -> rib_70_elo1_b2996_19_cplx. tl_elo_b2996_19_rib1, no gene assigned.
- 6194 H2O + rib_70_elo1_b2996_19_cplx -> 6194 EF-G.GDP + 6194 EF-Tu.GDP + 342 ala1_tRNA + 38 ala2_tRNA + 209 arg1_tRNA + 19 argU_tRNA + 380 asn1_tRNA + 342 asp1_tRNA + 323 cysT_tRNA + 19 fmet_tRNA + 171 gln1_tRNA + 38 gln2_tRNA + 323 glu1_tRNA + 437 gly1_tRNA + 57 glyT_tRNA + 76 glyU_tRNA + 12388 H+ + 209 hisR_tRNA + 171 ile1_tRNA + 399 leu1_tRNA + 57 leu2_tRNA + 57 leuU_tRNA + 38 leuW_tRNA + 19 leuZ_tRNA + 437 lys1_tRNA + 114 met1_tRNA + 31065 mg2 + 76 phe1_tRNA + 12388 Phosphate + 304 pro1_tRNA + 76 pro2_tRNA + 38 proM_tRNA + rib_70_elo2_b2996_19_cplx + 38 ser1_tRNA + 95 ser2_tRNA + 76 ser3_tRNA + 57 serV_tRNA + 209 thr1_tRNA + 38 thr2_tRNA + 95 thr3_tRNA + 19 thrU_tRNA + 38 trpT_tRNA + 323 tyr1_tRNA + 266 val1_tRNA + 152 val2_tRNA + 38 val3_tRNA. tl_elo_b2996_19_rib2, no gene assigned.
- 327 EF-G.GTP + 18 EF-Tu.GTP.ala1-tRNA + 2 EF-Tu.GTP.ala2-tRNA + 11 EF-Tu.GTP.arg1-tRNA + EF-Tu.GTP.argU-tRNA + 20 EF-Tu.GTP.asn1-tRNA + 18 EF-Tu.GTP.asp1-tRNA + 17 EF-Tu.GTP.cysT-tRNA + 9 EF-Tu.GTP.gln1-tRNA + 2 EF-Tu.GTP.gln2-tRNA + 17 EF-Tu.GTP.glu1-tRNA + 23 EF-Tu.GTP.gly1-tRNA + 3 EF-Tu.GTP.glyT-tRNA + 4 EF-Tu.GTP.glyU-tRNA + 11 EF-Tu.GTP.hisR-tRNA + 9 EF-Tu.GTP.ile1-tRNA + 21 EF-Tu.GTP.leu1-tRNA + 3 EF-Tu.GTP.leu2-tRNA + 3 EF-Tu.GTP.leuU-tRNA + 2 EF-Tu.GTP.leuW-tRNA + EF-Tu.GTP.leuZ-tRNA + 23 EF-Tu.GTP.lys1-tRNA + 6 EF-Tu.GTP.met1-tRNA + 4 EF-Tu.GTP.phe1-tRNA + 16 EF-Tu.GTP.pro1-tRNA + 4 EF-Tu.GTP.pro2-tRNA + 2 EF-Tu.GTP.proM-tRNA + 2 EF-Tu.GTP.ser1-tRNA + 5 EF-Tu.GTP.ser2-tRNA + 4 EF-Tu.GTP.ser3-tRNA + EF-Tu.GTP.serT-tRNA + 3 EF-Tu.GTP.serV-tRNA + 11 EF-Tu.GTP.thr1-tRNA + 2 EF-Tu.GTP.thr2-tRNA + 5 EF-Tu.GTP.thr3-tRNA + EF-Tu.GTP.thrU-tRNA + 2 EF-Tu.GTP.trpT-tRNA + 17 EF-Tu.GTP.tyr1-tRNA + 14 EF-Tu.GTP.val1-tRNA + 8 EF-Tu.GTP.val2-tRNA + 2 EF-Tu.GTP.val3-tRNA + 1635 mg2 + rib_ini_b2996_1 -> rib_70_elo1_b2996_1_cplx. tl_elo_b2996_1_rib1, no gene assigned.
- 326 H2O + rib_70_elo1_b2996_1_cplx -> 326 EF-G.GDP + 326 EF-Tu.GDP + 18 ala1_tRNA + 2 ala2_tRNA + 11 arg1_tRNA + argU_tRNA + 20 asn1_tRNA + 18 asp1_tRNA + 17 cysT_tRNA + fmet_tRNA + 9 gln1_tRNA + 2 gln2_tRNA + 17 glu1_tRNA + 23 gly1_tRNA + 3 glyT_tRNA + 4 glyU_tRNA + 652 H+ + 11 hisR_tRNA + 9 ile1_tRNA + 21 leu1_tRNA + 3 leu2_tRNA + 3 leuU_tRNA + 2 leuW_tRNA + leuZ_tRNA + 23 lys1_tRNA + 6 met1_tRNA + 1635 mg2 + 4 phe1_tRNA + 652 Phosphate + 16 pro1_tRNA + 4 pro2_tRNA + 2 proM_tRNA + rib_70_elo2_b2996_1_cplx + 2 ser1_tRNA + 5 ser2_tRNA + 4 ser3_tRNA + 3 serV_tRNA + 11 thr1_tRNA + 2 thr2_tRNA + 5 thr3_tRNA + thrU_tRNA + 2 trpT_tRNA + 17 tyr1_tRNA + 14 val1_tRNA + 8 val2_tRNA + 2 val3_tRNA. tl_elo_b2996_1_rib2, no gene assigned.
- 2943 EF-G.GTP + 162 EF-Tu.GTP.ala1-tRNA + 18 EF-Tu.GTP.ala2-tRNA + 99 EF-Tu.GTP.arg1-tRNA + 9 EF-Tu.GTP.argU-tRNA + 180 EF-Tu.GTP.asn1-tRNA + 162 EF-Tu.GTP.asp1-tRNA + 153 EF-Tu.GTP.cysT-tRNA + 81 EF-Tu.GTP.gln1-tRNA + 18 EF-Tu.GTP.gln2-tRNA + 153 EF-Tu.GTP.glu1-tRNA + 207 EF-Tu.GTP.gly1-tRNA + 27 EF-Tu.GTP.glyT-tRNA + 36 EF-Tu.GTP.glyU-tRNA + 99 EF-Tu.GTP.hisR-tRNA + 81 EF-Tu.GTP.ile1-tRNA + 189 EF-Tu.GTP.leu1-tRNA + 27 EF-Tu.GTP.leu2-tRNA + 27 EF-Tu.GTP.leuU-tRNA + 18 EF-Tu.GTP.leuW-tRNA + 9 EF-Tu.GTP.leuZ-tRNA + 207 EF-Tu.GTP.lys1-tRNA + 54 EF-Tu.GTP.met1-tRNA + 36 EF-Tu.GTP.phe1-tRNA + 144 EF-Tu.GTP.pro1-tRNA + 36 EF-Tu.GTP.pro2-tRNA + 18 EF-Tu.GTP.proM-tRNA + 18 EF-Tu.GTP.ser1-tRNA + 45 EF-Tu.GTP.ser2-tRNA + 36 EF-Tu.GTP.ser3-tRNA + 9 EF-Tu.GTP.serT-tRNA + 27 EF-Tu.GTP.serV-tRNA + 99 EF-Tu.GTP.thr1-tRNA + 18 EF-Tu.GTP.thr2-tRNA + 45 EF-Tu.GTP.thr3-tRNA + 9 EF-Tu.GTP.thrU-tRNA + 18 EF-Tu.GTP.trpT-tRNA + 153 EF-Tu.GTP.tyr1-tRNA + 126 EF-Tu.GTP.val1-tRNA + 72 EF-Tu.GTP.val2-tRNA + 18 EF-Tu.GTP.val3-tRNA + 14715 mg2 + rib_ini_b2996_9 -> rib_70_elo1_b2996_9_cplx. tl_elo_b2996_9_rib1, no gene assigned.
- 2934 H2O + rib_70_elo1_b2996_9_cplx -> 2934 EF-G.GDP + 2934 EF-Tu.GDP + 162 ala1_tRNA + 18 ala2_tRNA + 99 arg1_tRNA + 9 argU_tRNA + 180 asn1_tRNA + 162 asp1_tRNA + 153 cysT_tRNA + 9 fmet_tRNA + 81 gln1_tRNA + 18 gln2_tRNA + 153 glu1_tRNA + 207 gly1_tRNA + 27 glyT_tRNA + 36 glyU_tRNA + 5868 H+ + 99 hisR_tRNA + 81 ile1_tRNA + 189 leu1_tRNA + 27 leu2_tRNA + 27 leuU_tRNA + 18 leuW_tRNA + 9 leuZ_tRNA + 207 lys1_tRNA + 54 met1_tRNA + 14715 mg2 + 36 phe1_tRNA + 5868 Phosphate + 144 pro1_tRNA + 36 pro2_tRNA + 18 proM_tRNA + rib_70_elo2_b2996_9_cplx + 18 ser1_tRNA + 45 ser2_tRNA + 36 ser3_tRNA + 27 serV_tRNA + 99 thr1_tRNA + 18 thr2_tRNA + 45 thr3_tRNA + 9 thrU_tRNA + 18 trpT_tRNA + 153 tyr1_tRNA + 126 val1_tRNA + 72 val2_tRNA + 18 val3_tRNA. tl_elo_b2996_9_rib2, no gene assigned.
- 3710 EF-G.GTP + 250 EF-Tu.GTP.ala1-tRNA + 130 EF-Tu.GTP.ala2-tRNA + 140 EF-Tu.GTP.arg1-tRNA + 10 EF-Tu.GTP.argX-tRNA + 190 EF-Tu.GTP.asn1-tRNA + 130 EF-Tu.GTP.asp1-tRNA + 130 EF-Tu.GTP.cysT-tRNA + 70 EF-Tu.GTP.gln1-tRNA + 40 EF-Tu.GTP.gln2-tRNA + 260 EF-Tu.GTP.glu1-tRNA + 370 EF-Tu.GTP.gly1-tRNA + 30 EF-Tu.GTP.glyT-tRNA + 40 EF-Tu.GTP.glyU-tRNA + 170 EF-Tu.GTP.hisR-tRNA + 210 EF-Tu.GTP.ile1-tRNA + 100 EF-Tu.GTP.leu1-tRNA + 20 EF-Tu.GTP.leu2-tRNA + 100 EF-Tu.GTP.leuU-tRNA + 40 EF-Tu.GTP.leuZ-tRNA + 180 EF-Tu.GTP.lys1-tRNA + 50 EF-Tu.GTP.met1-tRNA + 90 EF-Tu.GTP.phe1-tRNA + 140 EF-Tu.GTP.pro1-tRNA + 10 EF-Tu.GTP.pro2-tRNA + 60 EF-Tu.GTP.proM-tRNA + 30 EF-Tu.GTP.ser1-tRNA + 50 EF-Tu.GTP.ser2-tRNA + 10 EF-Tu.GTP.ser3-tRNA + 30 EF-Tu.GTP.serT-tRNA + 40 EF-Tu.GTP.serV-tRNA + 60 EF-Tu.GTP.thr1-tRNA + 70 EF-Tu.GTP.thr2-tRNA + 40 EF-Tu.GTP.thr3-tRNA + 40 EF-Tu.GTP.trpT-tRNA + 90 EF-Tu.GTP.tyr1-tRNA + 120 EF-Tu.GTP.val1-tRNA + 50 EF-Tu.GTP.val2-tRNA + 120 EF-Tu.GTP.val3-tRNA + 18550 mg2 + rib_ini_b2997_10 -> rib_70_elo1_b2997_10_cplx. tl_elo_b2997_10_rib1, no gene assigned.
- 3700 H2O + rib_70_elo1_b2997_10_cplx -> 3700 EF-G.GDP + 3700 EF-Tu.GDP + 250 ala1_tRNA + 130 ala2_tRNA + 140 arg1_tRNA + 10 argX_tRNA + 190 asn1_tRNA + 130 asp1_tRNA + 130 cysT_tRNA + 10 fmet_tRNA + 70 gln1_tRNA + 40 gln2_tRNA + 250 glu1_tRNA + 370 gly1_tRNA + 30 glyT_tRNA + 40 glyU_tRNA + 7400 H+ + 170 hisR_tRNA + 210 ile1_tRNA + 100 leu1_tRNA + 20 leu2_tRNA + 100 leuU_tRNA + 40 leuZ_tRNA + 180 lys1_tRNA + 50 met1_tRNA + 18550 mg2 + 90 phe1_tRNA + 7400 Phosphate + 140 pro1_tRNA + 10 pro2_tRNA + 60 proM_tRNA + rib_70_elo2_b2997_10_cplx + 30 ser1_tRNA + 50 ser2_tRNA + 10 ser3_tRNA + 30 serT_tRNA + 40 serV_tRNA + 60 thr1_tRNA + 70 thr2_tRNA + 40 thr3_tRNA + 40 trpT_tRNA + 90 tyr1_tRNA + 120 val1_tRNA + 50 val2_tRNA + 120 val3_tRNA. tl_elo_b2997_10_rib2, no gene assigned.
- 371 EF-G.GTP + 25 EF-Tu.GTP.ala1-tRNA + 13 EF-Tu.GTP.ala2-tRNA + 14 EF-Tu.GTP.arg1-tRNA + EF-Tu.GTP.argX-tRNA + 19 EF-Tu.GTP.asn1-tRNA + 13 EF-Tu.GTP.asp1-tRNA + 13 EF-Tu.GTP.cysT-tRNA + 7 EF-Tu.GTP.gln1-tRNA + 4 EF-Tu.GTP.gln2-tRNA + 26 EF-Tu.GTP.glu1-tRNA + 37 EF-Tu.GTP.gly1-tRNA + 3 EF-Tu.GTP.glyT-tRNA + 4 EF-Tu.GTP.glyU-tRNA + 17 EF-Tu.GTP.hisR-tRNA + 21 EF-Tu.GTP.ile1-tRNA + 10 EF-Tu.GTP.leu1-tRNA + 2 EF-Tu.GTP.leu2-tRNA + 10 EF-Tu.GTP.leuU-tRNA + 4 EF-Tu.GTP.leuZ-tRNA + 18 EF-Tu.GTP.lys1-tRNA + 5 EF-Tu.GTP.met1-tRNA + 9 EF-Tu.GTP.phe1-tRNA + 14 EF-Tu.GTP.pro1-tRNA + EF-Tu.GTP.pro2-tRNA + 6 EF-Tu.GTP.proM-tRNA + 3 EF-Tu.GTP.ser1-tRNA + 5 EF-Tu.GTP.ser2-tRNA + EF-Tu.GTP.ser3-tRNA + 3 EF-Tu.GTP.serT-tRNA + 4 EF-Tu.GTP.serV-tRNA + 6 EF-Tu.GTP.thr1-tRNA + 7 EF-Tu.GTP.thr2-tRNA + 4 EF-Tu.GTP.thr3-tRNA + 4 EF-Tu.GTP.trpT-tRNA + 9 EF-Tu.GTP.tyr1-tRNA + 12 EF-Tu.GTP.val1-tRNA + 5 EF-Tu.GTP.val2-tRNA + 12 EF-Tu.GTP.val3-tRNA + 1855 mg2 + rib_ini_b2997_1 -> rib_70_elo1_b2997_1_cplx. tl_elo_b2997_1_rib1, no gene assigned.
- 370 H2O + rib_70_elo1_b2997_1_cplx -> 370 EF-G.GDP + 370 EF-Tu.GDP + 25 ala1_tRNA + 13 ala2_tRNA + 14 arg1_tRNA + argX_tRNA + 19 asn1_tRNA + 13 asp1_tRNA + 13 cysT_tRNA + fmet_tRNA + 7 gln1_tRNA + 4 gln2_tRNA + 25 glu1_tRNA + 37 gly1_tRNA + 3 glyT_tRNA + 4 glyU_tRNA + 740 H+ + 17 hisR_tRNA + 21 ile1_tRNA + 10 leu1_tRNA + 2 leu2_tRNA + 10 leuU_tRNA + 4 leuZ_tRNA + 18 lys1_tRNA + 5 met1_tRNA + 1855 mg2 + 9 phe1_tRNA + 740 Phosphate + 14 pro1_tRNA + pro2_tRNA + 6 proM_tRNA + rib_70_elo2_b2997_1_cplx + 3 ser1_tRNA + 5 ser2_tRNA + ser3_tRNA + 3 serT_tRNA + 4 serV_tRNA + 6 thr1_tRNA + 7 thr2_tRNA + 4 thr3_tRNA + 4 trpT_tRNA + 9 tyr1_tRNA + 12 val1_tRNA + 5 val2_tRNA + 12 val3_tRNA. tl_elo_b2997_1_rib2, no gene assigned.